One subsystem of AGORA2 Bacillus cereus HuA2 3, a genome-scale metabolic model of Bacillus cereus HuA2 3, version 2.01: 14 reactions and 29 genes.

reaction | equation | compartment | EC | gene rule | PMID
acetyl-CoA C-acyltransferase (butanoyl-CoA) (r) | Acetyl-CoA + Butanoyl-CoA ⇌ 3-Oxohexanoyl-CoA + Coenzyme A | cytosol | 2.3.1.16 | IG5_RS02035 or (IG5_RS19135 or IG5_RS24250 or IG5_RS00520 or IG5_RS21815) or (IG5_RS19135 or IG5_RS24250 or WP_016091162.1 or WP_016091314.1 or IG5_RS21815 or WP_001077971.1 or WP_001044657.1 or WP_001206331.1 or IG5_RS00520) | -
acetyl-CoA C-acyltransferase (hexanoyl-CoA) (r) | Acetyl-CoA + Hexanoyl-CoA (n-C6:0CoA) ⇌ 3-Oxooctanoyl-CoA + Coenzyme A | cytosol | 2.3.1.16 | IG5_RS02035 or (IG5_RS19135 or IG5_RS24250 or IG5_RS21815 or IG5_RS00520) | -
acetyl-CoA C-acyltransferase (octanoyl-CoA) (r) | Acetyl-CoA + Octanoyl-CoA (n-C8:0CoA) ⇌ 3-Oxodecanoyl-CoA + Coenzyme A | cytosol | 2.3.1.16 | IG5_RS02035 or (IG5_RS24250 or IG5_RS19135 or IG5_RS00520 or IG5_RS21815) | -
acetyl-CoA C-acyltransferase (decanoyl-CoA) (r) | Acetyl-CoA + Decanoyl-CoA (n-C10:0CoA) ⇌ 3-Oxododecanoyl-CoA + Coenzyme A | cytosol | 2.3.1.16 | IG5_RS02035 or (IG5_RS19135 or IG5_RS24250 or IG5_RS21815 or IG5_RS00520) | -
acetyl-CoA C-acyltransferase (dodecanoyl-CoA) (r) | Acetyl-CoA + Dodecanoyl-CoA (n-C12:0CoA) ⇌ 3-Oxotetradecanoyl-CoA + Coenzyme A | cytosol | 2.3.1.16 | IG5_RS02035 or (IG5_RS21815 or IG5_RS00520 or IG5_RS24250 or IG5_RS19135) | -
acetyl-CoA C-acyltransferase (tetradecanoyl-CoA) (r) | Acetyl-CoA + Tetradecanoyl-CoA (n-C14:0CoA) ⇌ 3-oxopalmitoyl-CoA(4-) + Coenzyme A | cytosol | 2.3.1.16 | IG5_RS02035 or (IG5_RS19135 or IG5_RS24250 or IG5_RS00520 or IG5_RS21815) | -
O-Acylcarnitine acylhydrolase | Water + O-Acylcarnitine ⇌ R total + L-Carnitine + proton | cytosol | - | IG5_RS20640 | -
Acetyl Coenzyme A Carboxylase | Acetyl-CoA + ATP + Bicarbonate → ADP + proton + Malonyl-CoA + hydrogenphosphate | cytosol | 6.4.1.2 | (WP_000379783.1 or WP_000486760.1) or (IG5_RS11070 or IG5_RS05365 or IG5_RS04950) | -
Malonyl Coenzyme A-Acp Transacylase | acyl carrier protein + Malonyl-CoA ⇌ Coenzyme A + Malonyl-[acyl-carrier protein] | cytosol | 2.3.1.85 | IG5_RS23360 or WP_000515916.1 | -
Acetyl Coenzyme A Acp Transacylase | acyl carrier protein + Acetyl-CoA ⇌ Acetyl-ACP + Coenzyme A | cytosol | 2.3.1.38 | IG5_RS10165 and IG5_RS10160 | -
(3S)-3-Hydroxyacyl-CoA:NAD+ oxidoreductase | (S)-3-Hydroxyacyl-CoA + Nicotinamide adenine dinucleotide ⇌ 3-Oxoacyl-CoA + proton + Nicotinamide adenine dinucleotide - reduced | cytosol | - | IG5_RS19145 or WP_000486372.1 or IG5_RS00525 | -
(3R)-3-Hydroxyacyl-CoA:NADP+ oxidoreductase | Nicotinamide adenine dinucleotide phosphate + (R)-3-Hydroxyacyl-CoA ⇌ 3-Oxoacyl-CoA + proton + Nicotinamide adenine dinucleotide phosphate - reduced | cytosol | - | IG5_RS10860 or WP_000250411.1 | -
(S)-3-Hydroxybutanoyl-CoA:NADP+ oxidoreductase | 3-Hydroxybutanoyl-CoA + Nicotinamide adenine dinucleotide phosphate ⇌ Acetoacetyl-CoA + 2 proton + Nicotinamide adenine dinucleotide phosphate - reduced | cytosol | - | WP_000538854.1 or IG5_RS02030 or IG5_RS19145 | -
Palmitoyl-CoA:retinol O-acyltransferase | O2 + Palmitoyl-CoA (n-C16:0CoA) + All-trans-Retinol → Retinyl Palmitate + Coenzyme A + Water | cytosol | - | WP_000067215.1 or IG5_RS02230 | -

Subsystem: Fatty acid oxidation